A KEGG organism pathway
Organism: Chlamydia trachomatis F/SWFPminus (Prokaryotes > Bacteria > Chlamydiota > Chlamydia)
Projected from a reference pathway through KEGG orthologs, so not all of it need apply to this organism.

## Genes
* nth (SWFP_7601): endonuclease III [K10773; EC 3.2.2.-, 4.2.99.18]
* ung (SWFP_6561): uracil-DNA glycosylase [K03648; EC 3.2.2.27]
* SWFP_1131: putative DNA glycosylase [K03575; EC 3.2.2.31]
* nfo (SWFP_6741): endonuclease IV [K01151; EC 3.1.21.2]
* recJ (SWFP_4821): single-stranded-DNA-specific exonuclease [K07462; EC 3.1.-.-]
* dnlJ (SWFP_1561): NAD-dependent DNA ligase [K01972; EC 6.5.1.2]

This pathway is Base excision repair - Chlamydia trachomatis F/SWFPminus.
KEGG pathway ctfw03410
Class: Genetic Information Processing > Replication and repair

Base excision repair (BER) is the predominant DNA damage repair pathway for the processing of small base lesions, derived from oxidation and alkylation damages. BER is normally defined as DNA repair initiated by lesion-specific DNA glycosylases and completed by either of the two sub-pathways: short-patch BER where only one nucleotide is replaced and long-patch BER where 2-13 nucleotides are replaced. Each sub-pathway of BER relies on the formation of protein complexes that assemble at the site of the DNA lesion and facilitate repair in a coordinated fashion. This process of complex formation appears to provide an increase in specificity and efficiency to the BER pathway, thereby facilitating the maintenance of genome integrity by preventing the accumulation of highly toxic repair intermediates.
